Heme synthesis in Homo sapiens
Subsystem of blankName (kaist-sbml/BtaSBML2964), a genome-scale metabolic model of Homo sapiens. It holds 4 reactions and 2 genes.

1. Protoporphyrinogen Oxidase, Mitochondrial (MAR01643), EC 1.3.3.4
   3 O2 + 2 protoporphyrinogen IX -> 6 H2O + 2 protoporphyrin  (mitochondria)
   Genes: PPOX
   Evidence: PMID 8771201

2. Ferrochelatase, Mitochondrial (MAR01044), EC 4.99.1.1
   Fe2+ + protoporphyrin -> 2 H+ + heme  (mitochondria)
   Genes: FECH
   Evidence: PMID 7983009, 11175906, 11215517, 11853551, 11947230, 1624416, 182145, 2310748, 3196293, 3702737, 406931, 6425295, 7309736, 8818224, 9712849, 9808757

3. Protoporphyrinogen Oxidase (Aerobic) (MAR11316)
   1.5 O2 + protoporphyrinogen IX -> 3 H2O + protoporphyrin  (cytosol)
   Evidence: PMID 21749716

4. Ferrochelatase, Cytosol (MAR11406)
   Fe2+ + protoporphyrin -> 2 H+ + heme  (cytosol)
   Evidence: PMID 21749716

Genes: FECH, PPOX